One subsystem of Model Exported from COBRA Toolbox (emilpaulitz/PCM), a genome-scale metabolic model of Arabidopsis thaliana: 13 reactions and 15 genes.

1. L-Leucine:2-oxoglutarate aminotransferase, EC 2.6.1.42
   alpha-Ketoglutarate, 2-Oxoglutarate + L-Leucine <-> Glutamate + 4-Methyl-2-oxopentanoate  (chloroplast)
   Rhea 18321, 18322; KEGG R01090; MetaNetX MNXR192685

2. L-Valine:2-oxoglutarate aminotransferase, EC 2.6.1.42
   alpha-Ketoglutarate, 2-Oxoglutarate + L-Valine <-> Glutamate + 3-Methyl-2-oxobutanoate  (chloroplast)
   Rhea 24813, 24814; KEGG R01214; MetaNetX MNXR96230

3. acetyl-CoA:3-methyl-2-oxobutanoate C-acetyltransferase (thioester-hydrolysing, carboxymethyl-forming);, EC 2.3.3.13
   H2O, water + [FA0705] CoA 2:0 [Acetyl coenzyme A] + 3-Methyl-2-oxobutanoate -> CoA + H+, proton + alpha-Isopropylmalate  (chloroplast)
   Genes: KI387_026911
   Rhea 21524, 21525; KEGG R01213; MetaNetX MNXR188277

4. (R)-2,3-Dihydroxy-3-methylbutanoate:NADP+ oxidoreductase (isomerizing), EC 1.1.1.86
   NADP+ + (R)-2,3-dihydroxy-3-methylbutanoate <-> NADPH + H+, proton + 3-Hydroxy-3-methyl-2-oxobutanoic acid  (chloroplast)
   Genes: lcl_JAHRHJ020003813.1_prot_KAH9288478.1_1088 or lcl_JAHRHJ020003813.1_prot_KAH9288480.1_1090
   Rhea 31139, 31140; KEGG R04440; MetaNetX MNXR100904

5. (R)-2,3-Dihydroxy-3-methylpentanoate:NADP+ oxidoreductase (isomerizing), EC 1.1.1.86
   NADP+ + (R)-2,3-Dihydroxy-3-methylpentanoate <-> NADPH + H+, proton + (R)-3-Hydroxy-3-methyl-2-oxopentanoate  (chloroplast)
   Genes: lcl_JAHRHJ020003813.1_prot_KAH9288478.1_1088 or lcl_JAHRHJ020003813.1_prot_KAH9288480.1_1090
   KEGG R05068; MetaNetX MNXR188296

6. pyruvate:2-oxobutanoate acetaldehydetransferase (decarboxylating), EC 2.2.1.6
   Pyruvate + 2 H+, proton + 2-Oxobutanoate -> CO2, carbon dioxide + (S)-2-Aceto-2-hydroxybutanoate  (chloroplast)
   Rhea 27654, 27655; KEGG R08648; MetaNetX MNXR151587

7. (S)-2-Aceto-2-hydroxybutanoate:NADP+ oxidoreductase (isomerizing), EC 1.1.1.86
   (S)-2-Aceto-2-hydroxybutanoate <-> (R)-3-Hydroxy-3-methyl-2-oxopentanoate  (chloroplast)
   Genes: lcl_JAHRHJ020003813.1_prot_KAH9288478.1_1088 or lcl_JAHRHJ020003813.1_prot_KAH9288480.1_1090
   Rhea 25404, 25405; KEGG R05069; MetaNetX MNXR191966

8. (2R,3S)-3-methylmalate:NAD+ oxidoreductase, EC 1.1.1.85
   NADH + CO2, carbon dioxide + 2 H+, proton + 2-Oxobutanoate <-> NAD+ + D-erythro-3-Methylmalate  (chloroplast)
   Genes: IMD1 or IMD3 or IMD2
   Rhea 32715, 32716; KEGG R00994; MetaNetX MNXR106779

9. rxn05109, EC 2.3.3.21
   H2O, water + Pyruvate + [FA0705] CoA 2:0 [Acetyl coenzyme A] + H+, proton -> CoA + (R)-2-Methylmalate  (chloroplast)
   Genes: unknown gene
   Rhea 19045, 19046; KEGG R07399; MetaNetX MNXR149906
   Note: Evidence and GPR from Uniprot or BRENDA

10. (R)-2-methylmalate hydro-lyase (2-methylmaleate-forming), EC 4.2.1.35
   (R)-2-Methylmalate -> H2O, water + 2-Methylmaleate  (chloroplast)
   Genes: GRMZM5G840002_T02.CDS or GRMZM2G010044_T03.CDS or GRMZM2G370852_T01.CDS or GRMZM2G010044_T02.CDS or GRMZM2G370852_T03.CDS or GRMZM2G010044_T01.CDS or GRMZM2G010044_T04.CDS or GRMZM5G840002_T03.CDS or GRMZM5G840002_T01.CDS
   Rhea 22332, 22333; KEGG R03896; MetaNetX MNXR148444
   Note: Evidence and GPR from Uniprot or BRENDA

11. (R)-2,3-Dihydroxy-3-methylbutanoate hydro-lyase, EC 4.2.1.9
   (R)-2,3-dihydroxy-3-methylbutanoate <-> H2O, water + 3-Methyl-2-oxobutanoate  (chloroplast)
   Rhea 20936, 20937; KEGG R04441; MetaNetX MNXR97358

12. 2-methylmaleate hydratase;, EC 4.2.1.35
   H2O, water + 2-Methylmaleate -> D-erythro-3-Methylmalate  (chloroplast)
   Genes: GRMZM5G840002_T02.CDS or GRMZM2G370852_T03.CDS or GRMZM2G010044_T01.CDS or GRMZM2G370852_T01.CDS or GRMZM5G840002_T03.CDS or GRMZM5G840002_T01.CDS
   Rhea 42424, 42425; KEGG R03898; MetaNetX MNXR153206
   Note: Evidence and GPR from Uniprot or BRENDA

13. (R)-2,3-Dihydroxy-3-methylpentanoate hydro-lyase, EC 4.2.1.9
   (R)-2,3-Dihydroxy-3-methylpentanoate -> H2O, water + (S)-3-Methyl-2-oxopentanoic acid  (chloroplast)
   Rhea 27694, 27695; KEGG R05070; MetaNetX MNXR198617

Genes: KI387_026911, lcl_JAHRHJ020003813.1_prot_KAH9288478.1_1088, lcl_JAHRHJ020003813.1_prot_KAH9288480.1_1090, IMD1, IMD3, IMD2, GRMZM5G840002_T02.CDS, GRMZM2G010044_T03.CDS, GRMZM2G370852_T01.CDS, GRMZM2G010044_T02.CDS, GRMZM2G370852_T03.CDS, GRMZM2G010044_T01.CDS, GRMZM2G010044_T04.CDS, GRMZM5G840002_T03.CDS, GRMZM5G840002_T01.CDS

Subsystem: Valine, leucine and isoleucine biosynthesis